One subsystem of Path2Models BMID000000142325, a genome-scale metabolic model of Listeria monocytogenes serotype 4a (strain M7): 2 reactions and 2 genes.
The model assigns no subsystems; reactions are grouped by the KEGG pathway of their KEGG reaction, so a group may be only a fragment of its pathway. Arrows are two-way because the pipeline did not curate directions.

1. Benzoyl phosphate phosphohydrolase, EC 3.6.1.7
   H2O + Benzoyl phosphate <-> 2 H(+) + benzoate + phosphate  (intracellular)
   Genes: LMM7_1467
   KEGG R01421

2. Acylamide aminohydrolase, EC 3.5.1.13, 3.5.1.4, 3.5.5.1
   H2O + benzamide <-> NH4(+) + benzoate  (intracellular)
   Genes: LMM7_2715
   KEGG R05590

Subsystem: Aminobenzoate degradation